One subsystem of E. coli iJR904 (bioasp/meneco-pp), a genome-scale metabolic model of an organism or community that the file does not name: 271 reactions (part 2 of 2).
The model file names no subsystems; reactions are grouped by the subsystem or pathway that their identifiers have in BiGG, VMH, KEGG or MetaCyc, so a group may be only a fragment of its pathway.

reaction | equation | compartment | EC | gene rule | PMID
Hypoxanthine transport (periplasm) | Hypoxanthine [periplasm] <=> Hypoxanthine [cytosol] | several | - | - | -
L-idonate transport via proton symport, reversible (periplasm) | H+ [periplasm] + idon-L [periplasm] <=> idon-L [cytosol] + H+ [cytosol] | several | 3.6.3 | - | -
L-isoleucine transport via ABC system (periplasm) | ATP C10H12N5O13P3 [cytosol] + H2O [cytosol] + ile-L [periplasm] => ADP C10H12N5O10P2 [cytosol] + H+ [cytosol] + Phosphate [cytosol] + ile-L [cytosol] | several | - | - | -
L-isoleucine reversible transport via proton symport (periplasm) | H+ [periplasm] + ile-L [periplasm] <=> H+ [cytosol] + ile-L [cytosol] | several | - | - | -
Na+/myo-inositol symporter (periplasm) | Myo-Inositol [periplasm] + Sodium [periplasm] => Sodium [cytosol] + Myo-Inositol [cytosol] | several | - | - | -
Isethionate transport via ABC system (periplasm) | ATP C10H12N5O13P3 [cytosol] + H2O [cytosol] + Isethionic acid [periplasm] => ADP C10H12N5O10P2 [cytosol] + H+ [cytosol] + Isethionic acid [cytosol] + Phosphate [cytosol] | several | - | - | -
KDO(2)-lipid IV A transport via ABC system (periplasm) | ATP C10H12N5O13P3 [cytosol] + H2O [cytosol] + KDO(2)-lipid IV(A) [cytosol] => ADP C10H12N5O10P2 [cytosol] + H+ [cytosol] + Phosphate [cytosol] + KDO(2)-lipid IV(A) [periplasm] | several | - | - | -
L-leucine transport via ABC system (periplasm) | ATP C10H12N5O13P3 [cytosol] + H2O [cytosol] + leu-L [periplasm] => leu-L [cytosol] + ADP C10H12N5O10P2 [cytosol] + H+ [cytosol] + Phosphate [cytosol] | several | - | - | -
D-Malate transport via proton symport (2 H) (periplasm) | 2 H+ [periplasm] + mal-D [periplasm] => 2 H+ [cytosol] + mal-D [cytosol] | several | - | - | -
Maltopentaose transport via ABC system (periplasm) | ATP C10H12N5O13P3 [cytosol] + H2O [cytosol] + Maltopentaose [periplasm] => ADP C10H12N5O10P2 [cytosol] + H+ [cytosol] + Phosphate [cytosol] + Maltopentaose [cytosol] | several | - | - | -
Maltotriose transport via ABC system (periplasm) | ATP C10H12N5O13P3 [cytosol] + H2O [cytosol] + Maltotriose C18H32O16 [periplasm] => ADP C10H12N5O10P2 [cytosol] + Maltotriose C18H32O16 [cytosol] + H+ [cytosol] + Phosphate [cytosol] | several | 3.6.3 | - | -
Maltotetraose transport via ABC system (periplasm) | ATP C10H12N5O13P3 [cytosol] + H2O [cytosol] + Maltotetraose [periplasm] => ADP C10H12N5O10P2 [cytosol] + H+ [cytosol] + Maltotetraose [cytosol] + Phosphate [cytosol] | several | 3.6.3 | - | -
Maltose transport via PEP:Pyr PTS (periplasm) | Maltose C12H22O11 [periplasm] + Phosphoenolpyruvate [cytosol] => Pyruvate [cytosol] + Maltose 6'-phosphate [cytosol] | several | - | - | -
Malate transport via proton symport (3 H) (periplasm) | 3 H+ [periplasm] + mal-L [periplasm] => 3 H+ [cytosol] + mal-L [cytosol] | several | - | - | -
Mannose-6-phosphate transport via phosphate antiport (periplasm) | D-Mannose 6-phosphate [periplasm] + 2 Phosphate [cytosol] => D-Mannose 6-phosphate [cytosol] + 2 Phosphate [periplasm] | several | - | - | -
2-O-alpha-mannosyl-D-glycerate transport via PEP:Pyr PTS (periplasm) | 2(alpha-D-Mannosyl)-D-glycerate [periplasm] + Phosphoenolpyruvate [cytosol] => Pyruvate [cytosol] + 2(alpha-D-Mannosyl-6-phosphate)-D-glycerate [cytosol] | several | - | - | -
D-mannose transport via PEP:Pyr PTS (periplasm) | D-Mannose [periplasm] + Phosphoenolpyruvate [cytosol] => Pyruvate [cytosol] + D-Mannose 6-phosphate [cytosol] | several | - | - | -
L-methionine S-oxide transport via ABC system (periplasm) | ATP C10H12N5O13P3 [cytosol] + H2O [cytosol] + metsox-S-L [periplasm] => ADP C10H12N5O10P2 [cytosol] + H+ [cytosol] + metsox-S-L [cytosol] + Phosphate [cytosol] | several | - | - | -
L-methionine R-oxide transport via ABC system (periplasm) | ATP C10H12N5O13P3 [cytosol] + H2O [cytosol] + metsox-R-L [periplasm] => metsox-R-L [cytosol] + ADP C10H12N5O10P2 [cytosol] + H+ [cytosol] + Phosphate [cytosol] | several | - | - | -
L-methionine transport via ABC system (periplasm) | ATP C10H12N5O13P3 [cytosol] + H2O [cytosol] + met-L [periplasm] => ADP C10H12N5O10P2 [cytosol] + H+ [cytosol] + Phosphate [cytosol] + met-L [cytosol] | several | - | - | -
S-methylmethionine permease (periplasm) | H+ [periplasm] + S-Methyl-L-methionine [periplasm] => H+ [cytosol] + S-Methyl-L-methionine [cytosol] | several | - | - | -
Mannitol transport via PEP:Pyr PTS (periplasm) | D-Mannitol [periplasm] + Phosphoenolpyruvate [cytosol] => Pyruvate [cytosol] + D-Mannitol 1-phosphate [cytosol] | several | - | - | -
Manganese (Mn+2) transport in via proton symport (periplasm) | H+ [periplasm] + Manganese [periplasm] => H+ [cytosol] + Manganese [cytosol] | several | - | - | -
Methanesulfonate transport via ABC system (periplasm) | ATP C10H12N5O13P3 [cytosol] + H2O [cytosol] + Methanesulfonate [periplasm] => Methanesulfonate [cytosol] + ADP C10H12N5O10P2 [cytosol] + H+ [cytosol] + Phosphate [cytosol] | several | - | - | -
NMN permease (periplasm) | NMN C11H14N2O8P [periplasm] => NMN C11H14N2O8P [cytosol] | several | - | - | -
NMN transport via NMN glycohydrolase (periplasm) | H2O [cytosol] + NMN C11H14N2O8P [periplasm] => H+ [cytosol] + Alpha-D-Ribose 5-phosphate [cytosol] + Nicotinamide [cytosol] | several | 3.2.2.14 | - | -
Orotate transport via proton symport (2 H) (periplasm) | 2 H+ [periplasm] + Orotate C5H3N2O4 [periplasm] => 2 H+ [cytosol] + Orotate C5H3N2O4 [cytosol] | several | - | - | -
Phosphatidate transport via ABC system (n-C12:0, periplasm) | ATP C10H12N5O13P3 [cytosol] + H2O [cytosol] + 1,2-didodecanoyl-sn-glycerol 3-phosphate [cytosol] => ADP C10H12N5O10P2 [cytosol] + H+ [cytosol] + 1,2-didodecanoyl-sn-glycerol 3-phosphate [periplasm] + Phosphate [cytosol] | several | - | - | -
Phosphatidate transport via ABC system (n-C14:0, periplasm) | ATP C10H12N5O13P3 [cytosol] + H2O [cytosol] + 1,2-ditetradecanoyl-sn-glycerol 3-phosphate [cytosol] => 1,2-ditetradecanoyl-sn-glycerol 3-phosphate [periplasm] + ADP C10H12N5O10P2 [cytosol] + H+ [cytosol] + Phosphate [cytosol] | several | - | - | -
Phosphatidate transport via ABC system (n-C14:1, periplasm) | ATP C10H12N5O13P3 [cytosol] + H2O [cytosol] + 1,2-ditetradec-7-enoyl-sn-glycerol 3-phosphate [cytosol] => ADP C10H12N5O10P2 [cytosol] + H+ [cytosol] + 1,2-ditetradec-7-enoyl-sn-glycerol 3-phosphate [periplasm] + Phosphate [cytosol] | several | - | - | -
Phosphatidate transport via ABC system (n-C16:1, periplasm) | ATP C10H12N5O13P3 [cytosol] + H2O [cytosol] + 1,2-dihexadec-9-enoyl-sn-glycerol 3-phosphate [cytosol] => ADP C10H12N5O10P2 [cytosol] + 1,2-dihexadec-9-enoyl-sn-glycerol 3-phosphate [periplasm] + H+ [cytosol] + Phosphate [cytosol] | several | - | - | -
Phosphatidate transport via ABC system (n-C18:0, periplasm) | ATP C10H12N5O13P3 [cytosol] + H2O [cytosol] + 1,2-dioctadecanoyl-sn-glycerol 3-phosphate [cytosol] => ADP C10H12N5O10P2 [cytosol] + H+ [cytosol] + 1,2-dioctadecanoyl-sn-glycerol 3-phosphate [periplasm] + Phosphate [cytosol] | several | - | - | -
Phosphatidate transport via ABC system (n-C18:1, periplasm) | ATP C10H12N5O13P3 [cytosol] + H2O [cytosol] + 1,2-dioctadec-11-enoyl-sn-glycerol 3-phosphate [cytosol] => ADP C10H12N5O10P2 [cytosol] + H+ [cytosol] + 1,2-dioctadec-11-enoyl-sn-glycerol 3-phosphate [periplasm] + Phosphate [cytosol] | several | - | - | -
Phenylacetaldehyde reversible transport via proton symport (periplasm) | H+ [periplasm] + Phenylacetaldehyde [periplasm] <=> H+ [cytosol] + Phenylacetaldehyde [cytosol] | several | - | - | -
Phosphatidylethanolamine transport via ABC system (n-C12:0, periplasm) | ATP C10H12N5O13P3 [cytosol] + H2O [cytosol] + Phosphatidylethanolamine (didodecanoyl, n-C12:0) [cytosol] => ADP C10H12N5O10P2 [cytosol] + H+ [cytosol] + Phosphate [cytosol] + Phosphatidylethanolamine (didodecanoyl, n-C12:0) [periplasm] | several | - | - | -
Phosphatidylethanolamine transport via ABC system (n-C14:0, periplasm) | ATP C10H12N5O13P3 [cytosol] + H2O [cytosol] + Phosphatidylethanolamine (ditetradecanoyl, n-C14:0) [cytosol] => ADP C10H12N5O10P2 [cytosol] + H+ [cytosol] + Phosphatidylethanolamine (ditetradecanoyl, n-C14:0) [periplasm] + Phosphate [cytosol] | several | - | - | -
Phosphatidylethanolamine transport via ABC system (n-C16:0, periplasm) | ATP C10H12N5O13P3 [cytosol] + H2O [cytosol] + Phosphatidylethanolamine (dihexadecanoyl, n-C16:0) [cytosol] => ADP C10H12N5O10P2 [cytosol] + H+ [cytosol] + Phosphate [cytosol] + Phosphatidylethanolamine (dihexadecanoyl, n-C16:0) [periplasm] | several | - | - | -
Phosphatidylethanolamine transport via ABC system (n-C16:1, periplasm) | ATP C10H12N5O13P3 [cytosol] + H2O [cytosol] + Phosphatidylethanolamine (dihexadec-9enoyl, n-C16:1) [cytosol] => ADP C10H12N5O10P2 [cytosol] + H+ [cytosol] + Phosphate [cytosol] + Phosphatidylethanolamine (dihexadec-9enoyl, n-C16:1) [periplasm] | several | - | - | -
Phosphatidylethanolamine transport via ABC system (n-C18:0, periplasm) | ATP C10H12N5O13P3 [cytosol] + H2O [cytosol] + Phosphatidylethanolamine (dioctadecanoyl, n-C18:0) [cytosol] => Phosphatidylethanolamine (dioctadecanoyl, n-C18:0) [periplasm] + ADP C10H12N5O10P2 [cytosol] + H+ [cytosol] + Phosphate [cytosol] | several | - | - | -
Phosphatidylethanolamine transport via ABC system (n-C18:1, periplasm) | ATP C10H12N5O13P3 [cytosol] + H2O [cytosol] + Phosphatidylethanolamine (dioctadec-11-enoyl, n-C18:1) [cytosol] => ADP C10H12N5O10P2 [cytosol] + H+ [cytosol] + Phosphatidylethanolamine (dioctadec-11-enoyl, n-C18:1) [periplasm] + Phosphate [cytosol] | several | - | - | -
Phosphatidylglycerol transport via ABC system (n-C12:0, periplasm) | ATP C10H12N5O13P3 [cytosol] + H2O [cytosol] + Phosphatidylglycerol (didodecanoyl, n-C12:0) [cytosol] => ADP C10H12N5O10P2 [cytosol] + H+ [cytosol] + Phosphatidylglycerol (didodecanoyl, n-C12:0) [periplasm] + Phosphate [cytosol] | several | - | - | -
Phosphatidylglycerol transport via ABC system (n-C14:0, periplasm) | ATP C10H12N5O13P3 [cytosol] + H2O [cytosol] + Phosphatidylglycerol (ditetradecanoyl, n-C14:0) [cytosol] => Phosphatidylglycerol (ditetradecanoyl, n-C14:0) [periplasm] + ADP C10H12N5O10P2 [cytosol] + H+ [cytosol] + Phosphate [cytosol] | several | - | - | -
Phosphatidylglycerol transport via ABC system (n-C14:1, periplasm) | ATP C10H12N5O13P3 [cytosol] + H2O [cytosol] + Phosphatidylglycerol (ditetradec-7-enoyl, n-C14:1) [cytosol] => ADP C10H12N5O10P2 [cytosol] + Phosphatidylglycerol (ditetradec-7-enoyl, n-C14:1) [periplasm] + H+ [cytosol] + Phosphate [cytosol] | several | - | - | -
Phosphatidylglycerol transport via ABC system (n-C16:0, periplasm) | ATP C10H12N5O13P3 [cytosol] + H2O [cytosol] + Phosphatidylglycerol (dihexadecanoyl, n-C16:0) [cytosol] => ADP C10H12N5O10P2 [cytosol] + H+ [cytosol] + Phosphate [cytosol] + Phosphatidylglycerol (dihexadecanoyl, n-C16:0) [periplasm] | several | - | - | -
Phosphatidylglycerol transport via ABC system (n-C18:0, periplasm) | ATP C10H12N5O13P3 [cytosol] + H2O [cytosol] + Phosphatidylglycerol (dioctadecanoyl, n-C18:0) [cytosol] => ADP C10H12N5O10P2 [cytosol] + H+ [cytosol] + Phosphatidylglycerol (dioctadecanoyl, n-C18:0) [periplasm] + Phosphate [cytosol] | several | - | - | -
Phosphatidylglycerol transport via ABC system (n-C18:1, periplasm) | ATP C10H12N5O13P3 [cytosol] + H2O [cytosol] + Phosphatidylglycerol (dioctadec-11-enoyl, n-C18:1) [cytosol] => ADP C10H12N5O10P2 [cytosol] + Phosphatidylglycerol (dioctadec-11-enoyl, n-C18:1) [periplasm] + H+ [cytosol] + Phosphate [cytosol] | several | - | - | -
Phosphatidylglycerophosphate transport via ABC system (n-C12:0, periplasm) | ATP C10H12N5O13P3 [cytosol] + H2O [cytosol] + Phosphatidylglycerophosphate (didodecanoyl, n-C12:0) [cytosol] => Phosphatidylglycerophosphate (didodecanoyl, n-C12:0) [periplasm] + ADP C10H12N5O10P2 [cytosol] + H+ [cytosol] + Phosphate [cytosol] | several | - | - | -
Phosphatidylglycerophosphate transport via ABC system (n-C14:0, periplasm) | ATP C10H12N5O13P3 [cytosol] + H2O [cytosol] + Phosphatidylglycerophosphate (ditetradecanoyl, n-C14:0) [cytosol] => ADP C10H12N5O10P2 [cytosol] + H+ [cytosol] + Phosphatidylglycerophosphate (ditetradecanoyl, n-C14:0) [periplasm] + Phosphate [cytosol] | several | - | - | -
Phosphatidylglycerophosphate transport via ABC system (n-C14:1, periplasm) | ATP C10H12N5O13P3 [cytosol] + H2O [cytosol] + Phosphatidylglycerophosphate (ditetradec-7-enoyl, n-C14:1) [cytosol] => Phosphatidylglycerophosphate (ditetradec-7-enoyl, n-C14:1) [periplasm] + ADP C10H12N5O10P2 [cytosol] + H+ [cytosol] + Phosphate [cytosol] | several | - | - | -
Phosphatidylglycerophosphate transport via ABC system (n-C16:0, periplasm) | ATP C10H12N5O13P3 [cytosol] + H2O [cytosol] + Phosphatidylglycerophosphate (dihexadecanoyl, n-C16:0) [cytosol] => ADP C10H12N5O10P2 [cytosol] + Phosphatidylglycerophosphate (dihexadecanoyl, n-C16:0) [periplasm] + H+ [cytosol] + Phosphate [cytosol] | several | - | - | -
Phosphatidylglycerophosphate transport via ABC system (n-C16:1, periplasm) | ATP C10H12N5O13P3 [cytosol] + H2O [cytosol] + Phosphatidylglycerophosphate (dihexadec-9-enoyl, n-C16:1) [cytosol] => ADP C10H12N5O10P2 [cytosol] + H+ [cytosol] + Phosphatidylglycerophosphate (dihexadec-9-enoyl, n-C16:1) [periplasm] + Phosphate [cytosol] | several | - | - | -
Phosphatidylglycerophosphate transport via ABC system (n-C18:0, periplasm) | ATP C10H12N5O13P3 [cytosol] + H2O [cytosol] + Phosphatidylglycerophosphate (dioctadecanoyl, n-C18:0) [cytosol] => ADP C10H12N5O10P2 [cytosol] + Phosphatidylglycerophosphate (dioctadecanoyl, n-C18:0) [periplasm] + H+ [cytosol] + Phosphate [cytosol] | several | - | - | -
Phosphatidylglycerophosphate transport via ABC system (n-C18:1, periplasm) | ATP C10H12N5O13P3 [cytosol] + H2O [cytosol] + Phosphatidylglycerophosphate (dioctadec-11-enoyl, n-C18:1) [cytosol] => ADP C10H12N5O10P2 [cytosol] + H+ [cytosol] + Phosphatidylglycerophosphate (dioctadec-11-enoyl, n-C18:1) [periplasm] + Phosphate [cytosol] | several | - | - | -
Protoheme transport via ABC system (periplasm) | ATP C10H12N5O13P3 [cytosol] + H2O [cytosol] + Protoheme C34H30FeN4O4 [cytosol] => ADP C10H12N5O10P2 [cytosol] + H+ [cytosol] + Protoheme C34H30FeN4O4 [periplasm] + Phosphate [cytosol] | several | 3.6.3.41 | - | -
Pantothenate sodium symporter (periplasm) | Sodium [periplasm] + (R)-Pantothenate [periplasm] => Sodium [cytosol] + (R)-Pantothenate [cytosol] | several | - | - | -
Propanal transport via channel (periplasm) | Propanal [cytosol] <=> Propanal [periplasm] | several | - | - | -
Na+/Propionate symporter (periplasm) | Sodium [periplasm] + Propionate (n-C3:0) [periplasm] => Sodium [cytosol] + Propionate (n-C3:0) [cytosol] | several | - | - | -
3-phenylpropionate transport via proton symport, reversible (periplasm) | H+ [periplasm] + Phenylpropanoate [periplasm] <=> H+ [cytosol] + Phenylpropanoate [cytosol] | several | - | - | -
L-proline transport via ABC system (periplasm) | ATP C10H12N5O13P3 [cytosol] + H2O [cytosol] + pro-L [periplasm] => ADP C10H12N5O10P2 [cytosol] + pro-L [cytosol] + H+ [cytosol] + Phosphate [cytosol] | several | - | - | -
L-proline reversible transport via proton symport (periplasm) | H+ [periplasm] + pro-L [periplasm] <=> pro-L [cytosol] + H+ [cytosol] | several | - | - | -
Na+/Proline-L symporter (periplasm) | Sodium [periplasm] + pro-L [periplasm] => pro-L [cytosol] + Sodium [cytosol] | several | - | - | -
Psicoselysine transport via proton symport (periplasm) | H+ [periplasm] + Psicoselysine [periplasm] => Psicoselysine [cytosol] + H+ [cytosol] | several | - | - | -
Putrescine transport via ABC system (periplasm) | ATP C10H12N5O13P3 [cytosol] + H2O [cytosol] + Putrescine [periplasm] => Putrescine [cytosol] + ADP C10H12N5O10P2 [cytosol] + H+ [cytosol] + Phosphate [cytosol] | several | 3.6.3.31 | - | -
Putrescine/ornithine antiporter (periplasm) | Ornithine [cytosol] + Putrescine [periplasm] <=> Putrescine [cytosol] + Ornithine [periplasm] | several | - | - | -
Arginine/ornithine antiporter (periplasm) | arg-L [periplasm] + Ornithine [cytosol] <=> Ornithine [periplasm] + arg-L [cytosol] | several | - | - | -
Arginine/agmatine antiport (periplasm) | Agmatine [cytosol] + arg-L [periplasm] <=> arg-L [cytosol] + Agmatine [periplasm] | several | - | - | -
L-arginine transport out via proton antiport (cytoplasm to periplasm) | arg-L [cytosol] + H+ [periplasm] => H+ [cytosol] + arg-L [periplasm] | several | - | - | -
L-arginine transport via ABC system (periplasm) | arg-L [periplasm] + ATP C10H12N5O13P3 [cytosol] + H2O [cytosol] => ADP C10H12N5O10P2 [cytosol] + H+ [cytosol] + arg-L [cytosol] + Phosphate [cytosol] | several | 3.6.3.21 | - | -
Ornithine transport via ABC system (periplasm) | ATP C10H12N5O13P3 [cytosol] + H2O [cytosol] + Ornithine [periplasm] => ADP C10H12N5O10P2 [cytosol] + H+ [cytosol] + Phosphate [cytosol] + Ornithine [cytosol] | several | 3.6.3.21 | - | -
Putrescine transport in via proton symport | H+ [periplasm] + Putrescine [periplasm] => Putrescine [cytosol] + H+ [cytosol] | several | - | - | -
D-ribose transport via ABC system (periplasm) | ATP C10H12N5O13P3 [cytosol] + H2O [cytosol] + rib-D [periplasm] => ADP C10H12N5O10P2 [cytosol] + H+ [cytosol] + rib-D [cytosol] + Phosphate [cytosol] | several | 3.6.3.17 | - | -
L-rhamnose transport via proton symport (periplasm) | H+ [periplasm] + L-Rhamnose [periplasm] => H+ [cytosol] + L-Rhamnose [cytosol] | several | - | - | -
D-sorbitol transport via PEP:Pyr PTS (periplasm) | Phosphoenolpyruvate [cytosol] + sbt-D [periplasm] => D-Sorbitol 6-phosphate [cytosol] + Pyruvate [cytosol] | several | - | - | -
L-serine reversible transport via proton symport (periplasm) | H+ [periplasm] + ser-L [periplasm] <=> H+ [cytosol] + ser-L [cytosol] | several | - | - | -
Shikimate transport in via proton symport (periplasm) | H+ [periplasm] + Shikimate [periplasm] => Shikimate [cytosol] + H+ [cytosol] | several | - | - | -
Spermidine transport via ABC system (periplasm) | ATP C10H12N5O13P3 [cytosol] + H2O [cytosol] + Spermidine [periplasm] => ADP C10H12N5O10P2 [cytosol] + H+ [cytosol] + Spermidine [cytosol] + Phosphate [cytosol] | several | 3.6.3.31 | - | -
Sucrose transport via PEP:Pyr  (periplasm) | Phosphoenolpyruvate [cytosol] + Sucrose C12H22O11 [periplasm] => Pyruvate [cytosol] + Sucrose 6-phosphate [cytosol] | several | - | - | -
Sulfoacetate transport via ABC system (periplasm) | ATP C10H12N5O13P3 [cytosol] + H2O [cytosol] + Sulfoacetate [periplasm] => ADP C10H12N5O10P2 [cytosol] + H+ [cytosol] + Phosphate [cytosol] + Sulfoacetate [cytosol] | several | - | - | -
Taurine transport via ABC system (periplasm) | ATP C10H12N5O13P3 [cytosol] + H2O [cytosol] + Taurine C2H7NO3S [periplasm] => ADP C10H12N5O10P2 [cytosol] + H+ [cytosol] + Taurine C2H7NO3S [cytosol] + Phosphate [cytosol] | several | 3.6.3.36 | - | -
Thiol:disulfide reductase (DsbC) | Protein disulfide isomerase II (oxidized) [periplasm] + Fused thiol:disulfide interchange protein (reduced) [cytosol] => Fused thiol:disulfide interchange protein (oxidized) [cytosol] + Protein disulfide isomerase II (reduced) [periplasm] | several | - | - | -
Thiol:disulfide reductase (DsbG) | Fused thiol:disulfide interchange protein (reduced) [cytosol] + Periplasmic disulfide isomerase/thiol-disulphide oxidase (oxidized) [periplasm] => Fused thiol:disulfide interchange protein (oxidized) [cytosol] + Periplasmic disulfide isomerase/thiol-disulphide oxidase (reduced) [periplasm] | several | - | - | -
Thiamine transport via ABC system (periplasm) | ATP C10H12N5O13P3 [cytosol] + H2O [cytosol] + Thiamin [periplasm] => ADP C10H12N5O10P2 [cytosol] + H+ [cytosol] + Thiamin [cytosol] + Phosphate [cytosol] | several | - | - | -
Thymine transport out via proton antiport (periplasm) | H+ [periplasm] + Thymine C5H6N2O2 [cytosol] => Thymine C5H6N2O2 [periplasm] + H+ [cytosol] | several | - | - | -
Trehalose transport via PEP:Pyr PTS (periplasm) | Phosphoenolpyruvate [cytosol] + Trehalose [periplasm] => Alpha,alpha'-Trehalose 6-phosphate [cytosol] + Pyruvate [cytosol] | several | 2.7.1.69 | - | -
L-tryptophan reversible transport via proton symport (periplasm) | H+ [periplasm] + trp-L [periplasm] <=> trp-L [cytosol] + H+ [cytosol] | several | - | - | -
L-tyrosine reversible transport via proton symport (periplasm) | H+ [periplasm] + tyr-L [periplasm] <=> tyr-L [cytosol] + H+ [cytosol] | several | - | - | -
Uracil transport in via proton symport (periplasm) | H+ [periplasm] + Uracil [periplasm] => H+ [cytosol] + Uracil [cytosol] | several | - | - | -
Urea transport via facilitate diffusion (periplasm) | Urea CH4N2O [periplasm] <=> Urea CH4N2O [cytosol] | several | - | - | -
Uridine transport in via proton symport (periplasm) | H+ [periplasm] + Uridine [periplasm] => H+ [cytosol] + Uridine [cytosol] | several | - | - | -
L-valine transport via ABC system (periplasm) | ATP C10H12N5O13P3 [cytosol] + H2O [cytosol] + val-L [periplasm] => ADP C10H12N5O10P2 [cytosol] + H+ [cytosol] + val-L [cytosol] + Phosphate [cytosol] | several | - | - | -
L-valine reversible transport via proton symport (periplasm) | H+ [periplasm] + val-L [periplasm] <=> H+ [cytosol] + val-L [cytosol] | several | - | - | -
Xanthine transport in via proton symport (periplasm) | H+ [periplasm] + Xanthine [periplasm] => H+ [cytosol] + Xanthine [cytosol] | several | - | - | -
Xanthine reversible transport (periplasm) | Xanthine [periplasm] <=> Xanthine [cytosol] | several | - | - | -
Xanthosine transport via proton symport (periplasm) | H+ [periplasm] + Xanthosine [periplasm] <=> H+ [cytosol] + Xanthosine [cytosol] | several | - | - | -
D-xylose transport via ABC system (periplasm) | ATP C10H12N5O13P3 [cytosol] + H2O [cytosol] + xyl-D [periplasm] => ADP C10H12N5O10P2 [cytosol] + H+ [cytosol] + xyl-D [cytosol] + Phosphate [cytosol] | several | - | - | -
D-xylose transport in via proton symport (periplasm) | H+ [periplasm] + xyl-D [periplasm] => H+ [cytosol] + xyl-D [cytosol] | several | - | - | -
L-arabinose transport via ABC system (periplasm) | arab-L [periplasm] + ATP C10H12N5O13P3 [cytosol] + H2O [cytosol] => ADP C10H12N5O10P2 [cytosol] + H+ [cytosol] + Phosphate [cytosol] + arab-L [cytosol] | several | 3.6.3.17 | - | -
L-arabinose transport via proton symport (periplasm) | arab-L [periplasm] + H+ [periplasm] <=> H+ [cytosol] + arab-L [cytosol] | several | - | - | -
L-arabinose transport via proton antiport (periplasm) | arab-L [cytosol] + H+ [periplasm] => arab-L [periplasm] + H+ [cytosol] | several | - | - | -
Lysine/Cadaverine antiporter (periplasm) | 1,5-Diaminopentane [cytosol] + H+ [periplasm] + lys-L [periplasm] => H+ [cytosol] + 1,5-Diaminopentane [periplasm] + lys-L [cytosol] | several | - | - | -
L-lysine transport out via proton antiport (cytoplasm to periplasm) | H+ [periplasm] + lys-L [cytosol] => H+ [cytosol] + lys-L [periplasm] | several | - | - | -
L-lysine transport via ABC system (periplasm) | ATP C10H12N5O13P3 [cytosol] + H2O [cytosol] + lys-L [periplasm] => ADP C10H12N5O10P2 [cytosol] + H+ [cytosol] + Phosphate [cytosol] + lys-L [cytosol] | several | 3.6.3.21 | - | -
L-lysine transport in via proton symport (periplasm) | H+ [periplasm] + lys-L [periplasm] => H+ [cytosol] + lys-L [cytosol] | several | - | - | -
Citrate transport via succinate antiport (periplasm) | Citrate [periplasm] + Succinate [cytosol] => Succinate [periplasm] + Citrate [cytosol] | several | - | - | -
Succinate transport via proton symport (2 H) (periplasm) | 2 H+ [periplasm] + Succinate [periplasm] => Succinate [cytosol] + 2 H+ [cytosol] | several | - | - | -
Succinate transport out via proton antiport (periplasm) | H+ [periplasm] + Succinate [cytosol] => H+ [cytosol] + Succinate [periplasm] | several | - | - | -
Succintate transport via proton symport (3 H) (periplasm) | 3 H+ [periplasm] + Succinate [periplasm] => Succinate [cytosol] + 3 H+ [cytosol] | several | - | - | -
Tartrate/succinate antiporter (periplasm) | Succinate [cytosol] + tartr-L [periplasm] <=> tartr-L [cytosol] + Succinate [periplasm] | several | - | - | -
D-carnitine transport via ABC system (periplasm) | ATP C10H12N5O13P3 [cytosol] + crn-D [periplasm] + H2O [cytosol] => ADP C10H12N5O10P2 [cytosol] + H+ [cytosol] + crn-D [cytosol] + Phosphate [cytosol] | several | - | - | -
D-carnitine outward transport (H+ antiport) | crn-D [periplasm] + H+ [periplasm] <=> H+ [cytosol] + crn-D [cytosol] | several | - | - | -
L-carnitine/D-carnitine antiporter (periplasm) | crn-D [cytosol] + L-Carnitine [periplasm] => crn-D [periplasm] + L-Carnitine [cytosol] | several | - | - | -
L-cysteine export via ABC system (cytoplasm to periplasm) | ATP C10H12N5O13P3 [cytosol] + cys-L [cytosol] + H2O [cytosol] => ADP C10H12N5O10P2 [cytosol] + H+ [cytosol] + cys-L [periplasm] + Phosphate [cytosol] | several | 3.6.3.21 | - | -
L-cysteine uptake via ABC system (periplasm) | ATP C10H12N5O13P3 [cytosol] + cys-L [periplasm] + H2O [cytosol] => ADP C10H12N5O10P2 [cytosol] + H+ [cytosol] + cys-L [cytosol] + Phosphate [cytosol] | several | 3.6.3.21 | - | -
L-cysteine export via facilitated transport | cys-L [cytosol] => cys-L [periplasm] | several | - | - | -
Formate transport via proton symport (uptake only, periplasm) | Formate [periplasm] + H+ [periplasm] => H+ [cytosol] + Formate [cytosol] | several | - | - | -
Formate transport via diffusion (cytoplasm to periplasm) | Formate [cytosol] => Formate [periplasm] | several | - | - | -
Glutathione export via ABC system (cytoplasm to periplasm) | ATP C10H12N5O13P3 [cytosol] + Reduced glutathione [cytosol] + H2O [cytosol] => ADP C10H12N5O10P2 [cytosol] + H+ [cytosol] + Phosphate [cytosol] + Reduced glutathione [periplasm] | several | - | - | -
Reduced glutathione via ABC system (periplasm) | ATP C10H12N5O13P3 [cytosol] + Reduced glutathione [periplasm] + H2O [cytosol] => Reduced glutathione [cytosol] + ADP C10H12N5O10P2 [cytosol] + H+ [cytosol] + Phosphate [cytosol] | several | - | - | -
Indole transport via proton symport, irreversible (periplasm) | H+ [cytosol] + Indole [cytosol] => Indole [periplasm] + H+ [periplasm] | several | - | - | -
Indole transport via proton symport, reversible (periplasm) | H+ [periplasm] + Indole [periplasm] <=> Indole [cytosol] + H+ [cytosol] | several | - | - | -
Lactose transport via proton aniport (periplasm) | H+ [periplasm] + Lactose C12H22O11 [cytosol] => H+ [cytosol] + Lactose C12H22O11 [periplasm] | several | - | - | -
Lactose transport via proton symport (periplasm) | H+ [periplasm] + Lactose C12H22O11 [periplasm] <=> H+ [cytosol] + Lactose C12H22O11 [cytosol] | several | - | - | -
Melibiose transport in via symport (periplasm) | H+ [periplasm] + Melibiose C12H22O11 [periplasm] => H+ [cytosol] + Melibiose C12H22O11 [cytosol] | several | - | - | -
Melibiose transport in via antiport (periplasm) | H+ [periplasm] + Melibiose C12H22O11 [cytosol] => H+ [cytosol] + Melibiose C12H22O11 [periplasm] | several | - | - | -
L-threonine transport via ABC system (periplasm) | ATP C10H12N5O13P3 [cytosol] + H2O [cytosol] + thr-L [periplasm] => ADP C10H12N5O10P2 [cytosol] + thr-L [cytosol] + H+ [cytosol] + Phosphate [cytosol] | several | - | - | -
L-threonine efflux transport via proton antiport (periplasm) | H+ [periplasm] + thr-L [cytosol] => H+ [cytosol] + thr-L [periplasm] | several | - | - | -
L-threonine reversible transport via proton symport (periplasm) | H+ [periplasm] + thr-L [periplasm] <=> thr-L [cytosol] + H+ [cytosol] | several | - | - | -
L-threonine  via sodium symport (periplasm) | Sodium [periplasm] + thr-L [periplasm] => thr-L [cytosol] + Sodium [cytosol] | several | - | - | -

Subsystem: Transport, Inner Membrane